One subsystem of SRR22360824_bin.10 (ParkinsonLab/Chicken_microbiome), a genome-scale metabolic model of an organism or community that the file does not name: 4 reactions and 1 gene.

reaction | equation | compartment | EC | gene rule | PMID
D-glucuronate aldose-ketose-isomerase | Glucuronate <=> D-Fructuronate | cytosol | 5.3.1.12 | k141_120929_3976_5367 | -
D-glucuronate aldose-ketose-isomerase | beta-D-Glucuronic acid <=> D-Fructuronate | cytosol | 5.3.1.12 | k141_120929_3976_5367 | -
D-Galacturonate aldose-ketose-isomerase | D-Galacturonate <=> D-Tagaturonate | cytosol | 5.3.1.12 | k141_120929_3976_5367 | -
D-Galacturonate aldose-ketose-isomerase | galacturonate <=> D-Tagaturonate | cytosol | 5.3.1.12 | k141_120929_3976_5367 | -

Subsystem: D-galacturonate degradation I